A KEGG organism pathway
Organism: Granulicella sp. 5B5 (Prokaryotes > Bacteria > Acidobacteriota > Granulicella)
Projected from a reference pathway through KEGG orthologs, so not all of it need apply to this organism.
Only part of this genome's gene assignments is listed here. (part 2 of 5)

Reaction sequence 19
4) Acetyl-[acyl-carrier protein] + Malonyl-[acyl-carrier protein] <=> Acetoacetyl-[acp]. Reaction R04355 (fabF), as in step 1 of reaction sequence 1.
Alternative to steps 3-4: Acetyl-CoA + Malonyl-[acyl-carrier protein] <=> Acetoacetyl-[acp]. Acetyl-CoA + Malonyl-[acyl-carrier protein] <=> Acetoacetyl-[acp] + CoA + CO2 (R10707, EC 2.3.1.180). Catalysed by 3-oxoacyl-[acyl-carrier-protein] synthase III: fabH (GOB94_05695).

Reaction sequence 20
1) D-Glucose 1-phosphate <=> dTDP-glucose. dTTP + D-Glucose 1-phosphate <=> Diphosphate + dTDP-glucose (R02328, EC 2.7.7.24). Catalysed by glucose-1-phosphate thymidylyltransferase: rfbA (GOB94_10735).
2) dTDP-glucose <=> dTDP-4-oxo-6-deoxy-D-glucose. dTDP-glucose <=> dTDP-4-oxo-6-deoxy-D-glucose + H2O (R06513, EC 4.2.1.46). Catalysed by dTDP-glucose 4,6-dehydratase: GOB94_06680, rfbB (GOB94_10740).
3) dTDP-4-oxo-6-deoxy-D-glucose <=> dTDP-4-dehydro-beta-L-rhamnose (R06514, EC 5.1.3.13). Catalysed by dTDP-4-dehydrorhamnose 3,5-epimerase: rfbC (GOB94_10745).
4) dTDP-4-dehydro-beta-L-rhamnose <=> dTDP-L-rhamnose. dTDP-L-rhamnose + NADP+ <=> dTDP-4-dehydro-beta-L-rhamnose + NADPH + H+ (R02777, EC 1.1.1.133). Catalysed by dTDP-4-dehydrorhamnose reductase: rfbD (GOB94_10715).

Reaction sequence 21
1) Octanoyl-[acp] <=> [Lipoyl-carrier protein E2]-N6-octanoyl-L-lysine. Octanoyl-[acp] + Lipoyl-carrier protein E2 <=> [Lipoyl-carrier protein E2]-N6-octanoyl-L-lysine + Acyl-carrier protein (R12427, EC 2.3.1.181). Catalysed by lipoyl(octanoyl) transferase: lipB (GOB94_09245).
2) [Lipoyl-carrier protein E2]-N6-octanoyl-L-lysine <=> Enzyme N6-(dihydrolipoyl)lysine. [Lipoyl-carrier protein E2]-N6-octanoyl-L-lysine + [Fe-S] cluster scaffold protein carrying a [4Fe-4S]2+ cluster + 2 S-Adenosyl-L-methionine + 2 Reduced [2Fe-2S] ferredoxin + 8 H+ <=> Enzyme N6-(dihydrolipoyl)lysine + [Fe-S] cluster scaffold protein + 2 Hydrogen sulfide + 4 Fe2+ + 2 L-Methionine + 2 5'-Deoxyadenosine + 2 Oxidized [2Fe-2S] ferredoxin (R12423, EC 2.8.1.8). Catalysed by lipoyl synthase: lipA (GOB94_07775).
3) From the substrate of step 1: Octanoyl-[acp] <=> [Glycine cleavage system H]-N6-octanoyl-L-lysine. Octanoyl-[acp] + Glycine cleavage system H <=> [Glycine cleavage system H]-N6-octanoyl-L-lysine + Acyl-carrier protein (R12428, EC 2.3.1.181). Catalysed by lipoyl(octanoyl) transferase: lipB.
4) [Glycine cleavage system H]-N6-octanoyl-L-lysine <=> Dihydrolipoylprotein. [Glycine cleavage system H]-N6-octanoyl-L-lysine + [Fe-S] cluster scaffold protein carrying a [4Fe-4S]2+ cluster + 2 S-Adenosyl-L-methionine + 2 Reduced [2Fe-2S] ferredoxin + 8 H+ <=> Dihydrolipoylprotein + [Fe-S] cluster scaffold protein + 2 Hydrogen sulfide + 4 Fe2+ + 2 L-Methionine + 2 5'-Deoxyadenosine + 2 Oxidized [2Fe-2S] ferredoxin (R12424, EC 2.8.1.8). Catalysed by lipoyl synthase: lipA.

Reaction sequence 22
1) L-Glutamate <=> L-Glutamyl 5-phosphate. ATP + L-Glutamate <=> ADP + L-Glutamyl 5-phosphate (R00239, EC 2.7.2.11). Catalysed by glutamate 5-kinase: proB (GOB94_07455).
2) L-Glutamyl 5-phosphate <=> L-Glutamate 5-semialdehyde. L-Glutamate 5-semialdehyde + Orthophosphate + NADP+ <=> L-Glutamyl 5-phosphate + NADPH + H+ (R03313, EC 1.2.1.41). Catalysed by glutamate-5-semialdehyde dehydrogenase: GOB94_07450.
3) L-Glutamate 5-semialdehyde <=> (S)-1-Pyrroline-5-carboxylate. L-Glutamate 5-semialdehyde <=> (S)-1-Pyrroline-5-carboxylate + H2O (R03314). Non-enzymatic.
4) (S)-1-Pyrroline-5-carboxylate <=> L-Proline. L-Proline + NADP+ <=> (S)-1-Pyrroline-5-carboxylate + NADPH + H+ (R01251, EC 1.5.1.2). Catalysed by pyrroline-5-carboxylate reductase: proC (GOB94_00810).

Reaction sequence 23
1) alpha-D-Glucose <=> alpha-D-Glucose 6-phosphate. ATP + alpha-D-Glucose <=> ADP + alpha-D-Glucose 6-phosphate (R01786, EC 2.7.1.2). Catalysed by glucokinase: glk (GOB94_10380).
2) alpha-D-Glucose 6-phosphate <=> D-Glucose 1-phosphate. D-Glucose 1-phosphate <=> alpha-D-Glucose 6-phosphate (R00959, EC 5.4.2.2). Catalysed by phosphoglucomutase: GOB94_04505.
3) D-Glucose 1-phosphate <=> UDP-glucose. UTP + D-Glucose 1-phosphate <=> Diphosphate + UDP-glucose (R00289, EC 2.7.7.9). Catalysed by UTP--glucose-1-phosphate uridylyltransferase: galU (GOB94_09830).

Reaction sequence 24
1) Pyruvate + Thiamin diphosphate => 2-(alpha-Hydroxyethyl)thiamine diphosphate. Pyruvate + Thiamin diphosphate <=> 2-(alpha-Hydroxyethyl)thiamine diphosphate + CO2 (R00014, EC 1.2.4.1, 2.2.1.6). Catalysed by pyruvate dehydrogenase E1 component: aceE (GOB94_13420); acetolactate synthase I/II/III large subunit: ilvB; acetolactate synthase I/III small subunit: ilvN.
2) 2-(alpha-Hydroxyethyl)thiamine diphosphate + Enzyme N6-(lipoyl)lysine <=> [Dihydrolipoyllysine-residue acetyltransferase] S-acetyldihydrolipoyllysine + Thiamin diphosphate (R03270, EC 1.2.4.1). Catalysed by pyruvate dehydrogenase E1 component: aceE.
3) [Dihydrolipoyllysine-residue acetyltransferase] S-acetyldihydrolipoyllysine => Acetyl-CoA + Enzyme N6-(dihydrolipoyl)lysine. Acetyl-CoA + Enzyme N6-(dihydrolipoyl)lysine <=> CoA + [Dihydrolipoyllysine-residue acetyltransferase] S-acetyldihydrolipoyllysine (R02569, EC 2.3.1.12). Catalysed by pyruvate dehydrogenase E2 component (dihydrolipoyllysine-residue acetyltransferase): sucB (GOB94_09240).
Alternative to steps 1-3: Pyruvate <=> Acetyl-CoA. Pyruvate + CoA + NAD+ <=> Acetyl-CoA + CO2 + NADH + H+ (R00209, EC 1.2.1.104). Catalysed by pyruvate dehydrogenase E1 component: aceE; dihydrolipoyl dehydrogenase: lpdA; pyruvate dehydrogenase E2 component (dihydrolipoyllysine-residue acetyltransferase): sucB. Alternatively: 2 Reduced ferredoxin + Acetyl-CoA + CO2 + 2 H+ <=> 2 Oxidized ferredoxin + Pyruvate + CoA (R01196, EC 1.2.7.11). Catalysed by 2-oxoglutarate/2-oxoacid ferredoxin oxidoreductase subunit beta: GOB94_06330.
4) Enzyme N6-(dihydrolipoyl)lysine <=> Enzyme N6-(lipoyl)lysine. Enzyme N6-(dihydrolipoyl)lysine + NAD+ <=> Enzyme N6-(lipoyl)lysine + NADH + H+ (R07618, EC 1.8.1.4). Catalysed by dihydrolipoyl dehydrogenase: lpdA.

Reaction sequence 25 (genes listed for only part of it)
1) Acetyl-CoA + Oxaloacetate <=> Citrate. Reaction R00351 (GOB94_14895), as in step 1 of reaction sequence 6.
2) Citrate <=> Isocitrate. Reaction R01325 (acnA), as in step 2 of reaction sequence 6. Then: Reaction R01900 (acnA), as in step 2 of reaction sequence 6. Alternatively: Reaction R01324 (acnA), as in step 2 of reaction sequence 6.
3) Isocitrate <=> 2-Oxoglutarate. Reaction R01899 (GOB94_00175), as in step 3 of reaction sequence 6. Then: Reaction R00268 (GOB94_00175), as in step 3 of reaction sequence 6. Alternatively: Reaction R00267 (GOB94_00175), as in step 3 of reaction sequence 6. Alternatively: Reaction R00709 (GOB94_03840), as in step 3 of reaction sequence 6.
4) 2-Oxoglutarate + Enzyme N6-(lipoyl)lysine => [Dihydrolipoyllysine-residue succinyltransferase] S-succinyldihydrolipoyllysine. 2-Oxoglutarate + Thiamin diphosphate <=> 3-Carboxy-1-hydroxypropyl-ThPP + CO2 (R00621, EC 1.2.4.2). Catalysed by 2-oxoglutarate dehydrogenase E1 component: GOB94_04540. Then: 3-Carboxy-1-hydroxypropyl-ThPP + Enzyme N6-(lipoyl)lysine <=> [Dihydrolipoyllysine-residue succinyltransferase] S-succinyldihydrolipoyllysine + Thiamin diphosphate (R03316, EC 1.2.4.2). Catalysed by 2-oxoglutarate dehydrogenase E1 component: GOB94_04540. Alternatively: 2-Oxoglutarate + Enzyme N6-(lipoyl)lysine <=> [Dihydrolipoyllysine-residue succinyltransferase] S-succinyldihydrolipoyllysine + CO2 (R01700, EC 1.2.4.2). Catalysed by 2-oxoglutarate dehydrogenase E1 component: GOB94_04540.
5) [Dihydrolipoyllysine-residue succinyltransferase] S-succinyldihydrolipoyllysine => Succinyl-CoA + Enzyme N6-(dihydrolipoyl)lysine. Reaction R02570.
6) Enzyme N6-(dihydrolipoyl)lysine <=> Enzyme N6-(lipoyl)lysine. Reaction R07618 (lpdA), as in step 4 of reaction sequence 24.
Alternative to steps 4-5: 2-Oxoglutarate <=> Succinyl-CoA. 2 Reduced ferredoxin + Succinyl-CoA + CO2 + 2 H+ <=> 2 Oxidized ferredoxin + 2-Oxoglutarate + CoA (R01197, EC 1.2.7.11, 1.2.7.3). Catalysed by 2-oxoglutarate/2-oxoacid ferredoxin oxidoreductase subunit beta: GOB94_06330.
7) Succinyl-CoA <=> Succinate. ATP + Succinate + CoA <=> ADP + Orthophosphate + Succinyl-CoA (R00405, EC 6.2.1.5). Catalysed by succinyl-CoA synthetase alpha subunit: sucD (GOB94_13055); succinyl-CoA synthetase beta subunit: sucC (GOB94_13050).
8) Succinate <=> Fumarate. Quinone + Succinate <=> Hydroquinone + Fumarate (R02164, EC 1.3.5.1). Catalysed by succinate dehydrogenase flavoprotein subunit: sdhA (GOB94_02800); succinate dehydrogenase iron-sulfur subunit: sdhB (GOB94_02810); succinate dehydrogenase cytochrome b subunit: GOB94_02795.
9) Fumarate <=> (S)-Malate. (S)-Malate <=> Fumarate + H2O (R01082, EC 4.2.1.2). Catalysed by fumarate hydratase, class I: GOB94_11555.
10) (S)-Malate <=> Oxaloacetate. (S)-Malate + NAD+ <=> Oxaloacetate + NADH + H+ (R00342, EC 1.1.1.37). Catalysed by malate dehydrogenase: mdh (GOB94_02855).

Reaction sequence 26 (genes listed for only part of it)
1) 5-Phospho-alpha-D-ribose 1-diphosphate + L-Glutamine <=> 5-Phosphoribosylamine. 5-Phosphoribosylamine + Diphosphate + L-Glutamate <=> L-Glutamine + 5-Phospho-alpha-D-ribose 1-diphosphate + H2O (R01072, EC 2.4.2.14). Catalysed by amidophosphoribosyltransferase: purF (GOB94_01615).
2) 5-Phosphoribosylamine <=> 5'-Phosphoribosylglycinamide. Reaction R04144.
3) 5'-Phosphoribosylglycinamide <=> 5'-Phosphoribosyl-N-formylglycinamide. 10-Formyltetrahydrofolate + 5'-Phosphoribosylglycinamide <=> Tetrahydrofolate + 5'-Phosphoribosyl-N-formylglycinamide (R04325, EC 2.1.2.2). Catalysed by phosphoribosylglycinamide formyltransferase 1: GOB94_01595.
4) 5'-Phosphoribosyl-N-formylglycinamide <=> 2-(Formamido)-N1-(5'-phosphoribosyl)acetamidine. ATP + 5'-Phosphoribosyl-N-formylglycinamide + L-Glutamine + H2O <=> ADP + Orthophosphate + 2-(Formamido)-N1-(5'-phosphoribosyl)acetamidine + L-Glutamate (R04463, EC 6.3.5.3). Catalysed by phosphoribosylformylglycinamidine synthase: purL (GOB94_01610).
5) 2-(Formamido)-N1-(5'-phosphoribosyl)acetamidine <=> Aminoimidazole ribotide. ATP + 2-(Formamido)-N1-(5'-phosphoribosyl)acetamidine <=> ADP + Orthophosphate + Aminoimidazole ribotide (R04208, EC 6.3.3.1). Catalysed by phosphoribosylformylglycinamidine cyclo-ligase: GOB94_01605, GOB94_10300.
6) Aminoimidazole ribotide <=> 5-Carboxyamino-1-(5-phospho-D-ribosyl)imidazole. ATP + Aminoimidazole ribotide + HCO3- <=> ADP + Orthophosphate + 5-Carboxyamino-1-(5-phospho-D-ribosyl)imidazole (R07404, EC 6.3.4.18). Catalysed by 5-(carboxyamino)imidazole ribonucleotide synthase: GOB94_01585.
7) 5-Carboxyamino-1-(5-phospho-D-ribosyl)imidazole <=> 1-(5-Phospho-D-ribosyl)-5-amino-4-imidazolecarboxylate (R07405, EC 5.4.99.18). Catalysed by 5-(carboxyamino)imidazole ribonucleotide mutase: purE (GOB94_01590).
8) 1-(5-Phospho-D-ribosyl)-5-amino-4-imidazolecarboxylate <=> 1-(5'-Phosphoribosyl)-5-amino-4-(N-succinocarboxamide)-imidazole. Reaction R04591.
9) 1-(5'-Phosphoribosyl)-5-amino-4-(N-succinocarboxamide)-imidazole <=> 1-(5'-Phosphoribosyl)-5-amino-4-imidazolecarboxamide. 1-(5'-Phosphoribosyl)-5-amino-4-(N-succinocarboxamide)-imidazole <=> Fumarate + 1-(5'-Phosphoribosyl)-5-amino-4-imidazolecarboxamide (R04559, EC 4.3.2.2). Catalysed by adenylosuccinate lyase: GOB94_02960.
10) 1-(5'-Phosphoribosyl)-5-amino-4-imidazolecarboxamide <=> 1-(5'-Phosphoribosyl)-5-formamido-4-imidazolecarboxamide. 10-Formyltetrahydrofolate + 1-(5'-Phosphoribosyl)-5-amino-4-imidazolecarboxamide <=> Tetrahydrofolate + 1-(5'-Phosphoribosyl)-5-formamido-4-imidazolecarboxamide (R04560, EC 2.1.2.3). Catalysed by phosphoribosylaminoimidazolecarboxamide formyltransferase / IMP cyclohydrolase: purH (GOB94_00225).
11) 1-(5'-Phosphoribosyl)-5-formamido-4-imidazolecarboxamide <=> IMP. IMP + H2O <=> 1-(5'-Phosphoribosyl)-5-formamido-4-imidazolecarboxamide (R01127, EC 3.5.4.10). Catalysed by phosphoribosylaminoimidazolecarboxamide formyltransferase / IMP cyclohydrolase: purH.

Reaction sequence 27 (genes listed for only part of it)
1) L-Aspartate <=> 4-Phospho-L-aspartate. ATP + L-Aspartate <=> ADP + 4-Phospho-L-aspartate (R00480, EC 2.7.2.4). Catalysed by aspartate kinase: lysC (GOB94_03860).
2) 4-Phospho-L-aspartate <=> L-Aspartate 4-semialdehyde. L-Aspartate 4-semialdehyde + Orthophosphate + NADP+ <=> 4-Phospho-L-aspartate + NADPH + H+ (R02291, EC 1.2.1.11). Catalysed by aspartate-semialdehyde dehydrogenase: asd (GOB94_03855).
3) L-Aspartate 4-semialdehyde <=> (2S,4S)-4-Hydroxy-2,3,4,5-tetrahydrodipicolinate. L-Aspartate 4-semialdehyde + Pyruvate <=> (2S,4S)-4-Hydroxy-2,3,4,5-tetrahydrodipicolinate + H2O (R10147, EC 4.3.3.7). Catalysed by 4-hydroxy-tetrahydrodipicolinate synthase: GOB94_03895.
4) (2S,4S)-4-Hydroxy-2,3,4,5-tetrahydrodipicolinate <=> 2,3,4,5-Tetrahydrodipicolinate. 2,3,4,5-Tetrahydrodipicolinate + NAD+ + H2O <=> (2S,4S)-4-Hydroxy-2,3,4,5-tetrahydrodipicolinate + NADH + H+ (R04198, EC 1.17.1.8). Catalysed by 4-hydroxy-tetrahydrodipicolinate reductase: dapB (GOB94_03865). Alternatively: 2,3,4,5-Tetrahydrodipicolinate + NADP+ + H2O <=> (2S,4S)-4-Hydroxy-2,3,4,5-tetrahydrodipicolinate + NADPH + H+ (R04199, EC 1.17.1.8). Catalysed by 4-hydroxy-tetrahydrodipicolinate reductase: dapB.
5) 2,3,4,5-Tetrahydrodipicolinate <=> N-Succinyl-2-L-amino-6-oxoheptanedioate. Succinyl-CoA + 2,3,4,5-Tetrahydrodipicolinate + H2O <=> CoA + N-Succinyl-2-L-amino-6-oxoheptanedioate (R04365, EC 2.3.1.117). Catalysed by 2,3,4,5-tetrahydropyridine-2,6-dicarboxylate N-succinyltransferase: GOB94_03920.
6) N-Succinyl-2-L-amino-6-oxoheptanedioate <=> N-Succinyl-LL-2,6-diaminoheptanedioate. N-Succinyl-LL-2,6-diaminoheptanedioate + 2-Oxoglutarate <=> N-Succinyl-2-L-amino-6-oxoheptanedioate + L-Glutamate (R04475, EC 2.6.1.17). Catalysed by acetylornithine/N-succinyldiaminopimelate aminotransferase: GOB94_02550.
7) N-Succinyl-LL-2,6-diaminoheptanedioate <=> LL-2,6-Diaminoheptanedioate. Reaction R02734.
8) LL-2,6-Diaminoheptanedioate <=> meso-2,6-Diaminoheptanedioate (R02735, EC 5.1.1.7). Catalysed by diaminopimelate epimerase: dapF (GOB94_02320).
9) meso-2,6-Diaminoheptanedioate <=> L-Lysine. meso-2,6-Diaminoheptanedioate <=> L-Lysine + CO2 (R00451, EC 4.1.1.20). Catalysed by diaminopimelate decarboxylase: lysA (GOB94_14825).

Reaction sequence 28 (genes listed for only part of it)
1) 5-Phospho-alpha-D-ribose 1-diphosphate <=> 1-(5-Phospho-D-ribosyl)-ATP. 1-(5-Phospho-D-ribosyl)-ATP + Diphosphate <=> ATP + 5-Phospho-alpha-D-ribose 1-diphosphate (R01071, EC 2.4.2.17). Catalysed by ATP phosphoribosyltransferase: GOB94_11260.
2) 1-(5-Phospho-D-ribosyl)-ATP <=> Phosphoribosyl-AMP. Reaction R04035.
3) Phosphoribosyl-AMP <=> 5-(5-Phospho-D-ribosylaminoformimino)-1-(5-phosphoribosyl)-imidazole-4-carboxamide. Phosphoribosyl-AMP + H2O <=> 5-(5-Phospho-D-ribosylaminoformimino)-1-(5-phosphoribosyl)-imidazole-4-carboxamide (R04037, EC 3.5.4.19). Catalysed by phosphoribosyl-AMP cyclohydrolase: hisI (GOB94_11265).
4) 5-(5-Phospho-D-ribosylaminoformimino)-1-(5-phosphoribosyl)-imidazole-4-carboxamide <=> N-(5'-Phospho-D-1'-ribulosylformimino)-5-amino-1-(5''-phospho-D-ribosyl)-4-imidazolecarboxamide (R04640, EC 5.3.1.16). Catalysed by phosphoribosylformimino-5-aminoimidazole carboxamide ribotide isomerase: GOB94_13035.
5) N-(5'-Phospho-D-1'-ribulosylformimino)-5-amino-1-(5''-phospho-D-ribosyl)-4-imidazolecarboxamide <=> D-erythro-1-(Imidazol-4-yl)glycerol 3-phosphate. N-(5'-Phospho-D-1'-ribulosylformimino)-5-amino-1-(5''-phospho-D-ribosyl)-4-imidazolecarboxamide + L-Glutamine <=> D-erythro-1-(Imidazol-4-yl)glycerol 3-phosphate + 1-(5'-Phosphoribosyl)-5-amino-4-imidazolecarboxamide + L-Glutamate (R04558, EC 4.3.2.10). Catalysed by imidazole glycerol-phosphate synthase subunit HisF: hisF (GOB94_11215); imidazole glycerol-phosphate synthase subunit HisH: hisH (GOB94_11220).
6) D-erythro-1-(Imidazol-4-yl)glycerol 3-phosphate <=> 3-(Imidazol-4-yl)-2-oxopropyl phosphate. D-erythro-1-(Imidazol-4-yl)glycerol 3-phosphate <=> 3-(Imidazol-4-yl)-2-oxopropyl phosphate + H2O (R03457, EC 4.2.1.19). Catalysed by imidazoleglycerol-phosphate dehydratase: hisB (GOB94_11235).
7) 3-(Imidazol-4-yl)-2-oxopropyl phosphate <=> L-Histidinol phosphate. L-Histidinol phosphate + 2-Oxoglutarate <=> 3-(Imidazol-4-yl)-2-oxopropyl phosphate + L-Glutamate (R03243, EC 2.6.1.9). Catalysed by histidinol-phosphate aminotransferase: GOB94_01545, GOB94_05635.
8) L-Histidinol phosphate <=> L-Histidinol. Reaction R03013.
9) L-Histidinol <=> L-Histidinal. L-Histidinol + NAD+ <=> L-Histidinal + NADH + H+ (R03012, EC 1.1.1.23). Catalysed by histidinol dehydrogenase: hisD (GOB94_11250).
10) L-Histidinal <=> L-Histidine. L-Histidinal + H2O + NAD+ <=> L-Histidine + NADH + H+ (R01163, EC 1.1.1.23). Catalysed by histidinol dehydrogenase: hisD.

Reaction sequence 29 (genes listed for only part of it)
1) Cob(II)yrinate a,c diamide <=> Adenosyl cobyrinate a,c diamide. 2 ATP + 2 Cob(II)yrinate a,c diamide + [Reduced NADPH---hemoprotein reductase] <=> 2 Triphosphate + 2 Adenosyl cobyrinate a,c diamide + [Oxidized NADPH---hemoprotein reductase] (R12184, EC 2.5.1.17). Catalysed by cob(I)alamin adenosyltransferase: GOB94_00275.
2) Adenosyl cobyrinate a,c diamide <=> Adenosyl cobyrinate hexaamide. Adenosyl cobyrinate a,c diamide + 4 L-Glutamine + 4 ATP + 4 H2O <=> Adenosyl cobyrinate hexaamide + 4 L-Glutamate + 4 Orthophosphate + 4 ADP (R05225, EC 6.3.5.10). Catalysed by adenosylcobyric acid synthase: GOB94_00265.
3) Adenosyl cobyrinate hexaamide <=> Adenosyl cobinamide. ATP + Adenosyl cobyrinate hexaamide + (R)-1-Aminopropan-2-ol <=> ADP + Orthophosphate + Adenosyl cobinamide (R07302, EC 6.3.1.10). Catalysed by adenosylcobinamide-phosphate synthase: cobD (GOB94_00260).
4) Adenosyl cobinamide <=> Adenosyl cobinamide phosphate. Adenosyl cobinamide + ATP <=> Adenosyl cobinamide phosphate + ADP (R05221, EC 2.7.1.156). Catalysed by adenosylcobinamide kinase / adenosylcobinamide-phosphate guanylyltransferase: cobU (GOB94_00305). Alternatively: Adenosyl cobinamide + GTP <=> Adenosyl cobinamide phosphate + GDP (R06558, EC 2.7.1.156). Catalysed by adenosylcobinamide kinase / adenosylcobinamide-phosphate guanylyltransferase: cobU.
Alternative to steps 3-4: Adenosyl cobyrinate hexaamide <=> Adenosyl cobinamide phosphate. Adenosyl cobyrinate hexaamide + D-1-Aminopropan-2-ol O-phosphate + ATP <=> Adenosyl cobinamide phosphate + ADP + Orthophosphate (R06529, EC 6.3.1.10). Catalysed by adenosylcobinamide-phosphate synthase: cobD.
5) Adenosyl cobinamide phosphate <=> Adenosine-GDP-cobinamide. Adenosyl cobinamide phosphate + GTP <=> Adenosine-GDP-cobinamide + Diphosphate (R05222, EC 2.7.7.62). Catalysed by adenosylcobinamide kinase / adenosylcobinamide-phosphate guanylyltransferase: cobU.
6) New starting compound: Dimethylbenzimidazole <=> N1-(5-Phospho-alpha-D-ribosyl)-5,6-dimethylbenzimidazole. Nicotinate D-ribonucleotide + Dimethylbenzimidazole <=> Nicotinate + N1-(5-Phospho-alpha-D-ribosyl)-5,6-dimethylbenzimidazole + H+ (R04148, EC 2.4.2.21). Catalysed by nicotinate-nucleotide--dimethylbenzimidazole phosphoribosyltransferase: cobT (GOB94_00290).
7) N1-(5-Phospho-alpha-D-ribosyl)-5,6-dimethylbenzimidazole <=> alpha-Ribazole. Reaction R04594.
8) Adenosine-GDP-cobinamide + alpha-Ribazole <=> Cobamide coenzyme. Reaction R05223.

Reaction sequence 30 (genes listed for only part of it)
1) Malonyl-[acyl-carrier protein] <=> Malonyl-[acp] methyl ester. Reaction R09543.
2) Malonyl-[acp] methyl ester <=> 3-Ketoglutaryl-[acp] methyl ester. Malonyl-[acp] methyl ester + Malonyl-[acyl-carrier protein] <=> 3-Ketoglutaryl-[acp] methyl ester + CO2 + Acyl-carrier protein (R10115, EC 2.3.1.179). Catalysed by 3-oxoacyl-[acyl-carrier-protein] synthase II: fabF.
3) 3-Ketoglutaryl-[acp] methyl ester <=> 3-Hydroxyglutaryl-[acp] methyl ester. 3-Ketoglutaryl-[acp] methyl ester + NADPH + H+ <=> 3-Hydroxyglutaryl-[acp] methyl ester + NADP+ (R10116, EC 1.1.1.100). Catalysed by 3-oxoacyl-[acyl-carrier protein] reductase: GOB94_02265, GOB94_03255, GOB94_04045, GOB94_06990, GOB94_08130, fabG.
4) 3-Hydroxyglutaryl-[acp] methyl ester <=> Enoylglutaryl-[acp] methyl ester. 3-Hydroxyglutaryl-[acp] methyl ester <=> Enoylglutaryl-[acp] methyl ester + H2O (R10117, EC 4.2.1.59). Catalysed by 3-hydroxyacyl-[acyl-carrier-protein] dehydratase: fabZ.
5) Enoylglutaryl-[acp] methyl ester <=> Glutaryl-[acp] methyl ester. Enoylglutaryl-[acp] methyl ester + NADPH + H+ <=> Glutaryl-[acp] methyl ester + NADP+ (R10118, EC 1.3.1.10). Catalysed by enoyl-[acyl-carrier protein] reductase I: GOB94_14955.
6) Glutaryl-[acp] methyl ester <=> 3-Ketopimeloyl-[acp] methyl ester. Glutaryl-[acp] methyl ester + Malonyl-[acyl-carrier protein] <=> 3-Ketopimeloyl-[acp] methyl ester + CO2 + Acyl-carrier protein (R10119, EC 2.3.1.179). Catalysed by 3-oxoacyl-[acyl-carrier-protein] synthase II: fabF.
7) 3-Ketopimeloyl-[acp] methyl ester <=> 3-Hydroxypimeloyl-[acp] methyl ester. 3-Ketopimeloyl-[acp] methyl ester + NADPH + H+ <=> 3-Hydroxypimeloyl-[acp] methyl ester + NADP+ (R10120, EC 1.1.1.100). Catalysed by 3-oxoacyl-[acyl-carrier protein] reductase: GOB94_02265, GOB94_03255, GOB94_04045, GOB94_06990, GOB94_08130, fabG.
8) 3-Hydroxypimeloyl-[acp] methyl ester <=> Enoylpimeloyl-[acp] methyl ester. 3-Hydroxypimeloyl-[acp] methyl ester <=> Enoylpimeloyl-[acp] methyl ester + H2O (R10121, EC 4.2.1.59). Catalysed by 3-hydroxyacyl-[acyl-carrier-protein] dehydratase: fabZ.
9) Enoylpimeloyl-[acp] methyl ester <=> Pimeloyl-[acyl-carrier protein] methyl ester. Enoylpimeloyl-[acp] methyl ester + NADPH + H+ <=> Pimeloyl-[acyl-carrier protein] methyl ester + NADP+ (R10122, EC 1.3.1.10). Catalysed by enoyl-[acyl-carrier protein] reductase I: GOB94_14955.
10) Pimeloyl-[acyl-carrier protein] methyl ester <=> Pimeloyl-[acyl-carrier protein]. Reaction R09725.

Reaction sequence 31 (genes listed for only part of it)
1) L-Aspartate <=> 4-Phospho-L-aspartate. Reaction R00480 (lysC), as in step 1 of reaction sequence 27.
2) 4-Phospho-L-aspartate <=> L-Aspartate 4-semialdehyde. Reaction R02291 (asd), as in step 2 of reaction sequence 27.
3) L-Aspartate 4-semialdehyde <=> L-Homoserine. L-Homoserine + NAD+ <=> L-Aspartate 4-semialdehyde + NADH + H+ (R01773, EC 1.1.1.3). Catalysed by homoserine dehydrogenase: GOB94_05350. Alternatively: L-Homoserine + NADP+ <=> L-Aspartate 4-semialdehyde + NADPH + H+ (R01775, EC 1.1.1.3). Catalysed by homoserine dehydrogenase: GOB94_05350.
4) L-Homoserine <=> O-Succinyl-L-homoserine. Succinyl-CoA + L-Homoserine <=> CoA + O-Succinyl-L-homoserine (R01777, EC 2.3.1.46). Catalysed by homoserine O-acetyltransferase/O-succinyltransferase: GOB94_16360.
5) O-Succinyl-L-homoserine <=> L-Cystathionine. Reaction R03260.
6) From the product of step 3: L-Homoserine <=> O-Phospho-L-homoserine. Reaction R01771.
7) O-Phospho-L-homoserine <=> L-Cystathionine. Reaction R13363.
8) L-Cystathionine <=> L-Homocysteine. L-Cystathionine + H2O <=> L-Homocysteine + Ammonia + Pyruvate (R01286, EC 4.4.1.13). Catalysed by cysteine-S-conjugate beta-lyase: GOB94_03580.
9) L-Homocysteine <=> L-Methionine. 5-Methyltetrahydrofolate + L-Homocysteine <=> Tetrahydrofolate + L-Methionine (R00946, EC 2.1.1.13). Catalysed by 5-methyltetrahydrofolate--homocysteine methyltransferase: metH (GOB94_02410); methionine synthase / methylenetetrahydrofolate reductase (NADH): GOB94_03100.

Reaction sequence 32 (genes listed for only part of it)
1) L-Glutamyl-tRNA(Glu) <=> (S)-4-Amino-5-oxopentanoate. L-Glutamyl-tRNA(Glu) + NADPH + H+ <=> (S)-4-Amino-5-oxopentanoate + tRNA(Glu) + NADP+ (R04109, EC 1.2.1.70). Catalysed by glutamyl-tRNA reductase: GOB94_15465.
2) (S)-4-Amino-5-oxopentanoate <=> 5-Aminolevulinate. 5-Aminolevulinate <=> (S)-4-Amino-5-oxopentanoate (R02272, EC 5.4.3.8). Catalysed by glutamate-1-semialdehyde 2,1-aminomutase: hemL (GOB94_10305).
3) 5-Aminolevulinate <=> Porphobilinogen. 2 5-Aminolevulinate <=> Porphobilinogen + 2 H2O (R00036, EC 4.2.1.24). Catalysed by porphobilinogen synthase: hemB (GOB94_09280).
4) Porphobilinogen <=> Hydroxymethylbilane. 4 Porphobilinogen + H2O <=> Hydroxymethylbilane + 4 Ammonia (R00084, EC 2.5.1.61). Catalysed by hydroxymethylbilane synthase: hemC (GOB94_15480).
5) Hydroxymethylbilane <=> Uroporphyrinogen III. Reaction R03165.
6) Uroporphyrinogen III <=> Precorrin 2. 2 S-Adenosyl-L-methionine + Uroporphyrinogen III <=> 2 S-Adenosyl-L-homocysteine + Precorrin 2 (R03194, EC 2.1.1.107). Catalysed by uroporphyrin-III C-methyltransferase / precorrin-2 dehydrogenase / sirohydrochlorin ferrochelatase: cobA (GOB94_16355).
7) Precorrin 2 <=> Sirohydrochlorin. Precorrin 2 + NAD+ <=> Sirohydrochlorin + NADH + H+ (R03947, EC 1.3.1.76). Catalysed by uroporphyrin-III C-methyltransferase / precorrin-2 dehydrogenase / sirohydrochlorin ferrochelatase: cobA; precorrin-2 dehydrogenase: GOB94_16350.
8) Sirohydrochlorin <=> Siroheme. Siroheme + 2 H+ <=> Fe2+ + Sirohydrochlorin (R02864, EC 4.99.1.4). Catalysed by uroporphyrin-III C-methyltransferase / precorrin-2 dehydrogenase / sirohydrochlorin ferrochelatase: cobA.

Reaction sequence 33 (genes listed for only part of it)
1) GTP <=> Formamidopyrimidine nucleoside triphosphate. GTP + H2O <=> Formamidopyrimidine nucleoside triphosphate (R00428, EC 3.5.4.16). Catalysed by GTP cyclohydrolase IA: folE (GOB94_15200).
2) Formamidopyrimidine nucleoside triphosphate <=> 2,5-Diaminopyrimidine nucleoside triphosphate. Formamidopyrimidine nucleoside triphosphate + H2O <=> 2,5-Diaminopyrimidine nucleoside triphosphate + Formate (R05046, EC 3.5.4.16). Catalysed by GTP cyclohydrolase IA: folE.
3) 2,5-Diaminopyrimidine nucleoside triphosphate <=> 2,5-Diamino-6-(5'-triphosphoryl-3',4'-trihydroxy-2'-oxopentyl)-amino-4-oxopyrimidine (R05048, EC 3.5.4.16). Catalysed by GTP cyclohydrolase IA: folE.
4) 2,5-Diamino-6-(5'-triphosphoryl-3',4'-trihydroxy-2'-oxopentyl)-amino-4-oxopyrimidine <=> 7,8-Dihydroneopterin 3'-triphosphate. 7,8-Dihydroneopterin 3'-triphosphate + H2O <=> 2,5-Diamino-6-(5'-triphosphoryl-3',4'-trihydroxy-2'-oxopentyl)-amino-4-oxopyrimidine (R04639, EC 3.5.4.16). Catalysed by GTP cyclohydrolase IA: folE.
5) 7,8-Dihydroneopterin 3'-triphosphate <=> 6-Carboxy-5,6,7,8-tetrahydropterin. 7,8-Dihydroneopterin 3'-triphosphate + H2O <=> 6-Carboxy-5,6,7,8-tetrahydropterin + Acetaldehyde + Triphosphate (R09959, EC 4.1.2.50). Catalysed by 6-pyruvoyltetrahydropterin/6-carboxytetrahydropterin synthase: queD (GOB94_11870), GOB94_15190, GOB94_15195.
6) 6-Carboxy-5,6,7,8-tetrahydropterin <=> 7-Carboxy-7-carbaguanine. Reaction R10002.
7) 7-Carboxy-7-carbaguanine <=> 7-Cyano-7-carbaguanine. 2 ATP + Ammonia + 7-Carboxy-7-carbaguanine <=> 2 AMP + 2 Diphosphate + 7-Cyano-7-carbaguanine (R09978, EC 6.3.4.20). Catalysed by 7-cyano-7-deazaguanine synthase: GOB94_14225.
8) 7-Cyano-7-carbaguanine <=> 7-Aminomethyl-7-carbaguanine. 7-Aminomethyl-7-carbaguanine + 2 NADP+ <=> 7-Cyano-7-carbaguanine + 2 NADPH + 2 H+ (R07605, EC 1.7.1.13). Catalysed by 7-cyano-7-deazaguanine reductase: queF (GOB94_13225).

Reaction sequence 34 (genes listed for only part of it)
1) L-Glutamate <=> L-Glutamyl-tRNA(Glu). tRNA(Glu) + L-Glutamate + ATP <=> L-Glutamyl-tRNA(Glu) + Diphosphate + AMP (R05578, EC 6.1.1.17). Catalysed by glutamyl-tRNA synthetase: GOB94_03270, GOB94_08395.
2) L-Glutamyl-tRNA(Glu) <=> (S)-4-Amino-5-oxopentanoate. Reaction R04109 (GOB94_15465), as in step 1 of reaction sequence 32.
3) (S)-4-Amino-5-oxopentanoate <=> 5-Aminolevulinate. Reaction R02272 (hemL), as in step 2 of reaction sequence 32.
4) 5-Aminolevulinate <=> Porphobilinogen. Reaction R00036 (hemB), as in step 3 of reaction sequence 32.
5) Porphobilinogen <=> Hydroxymethylbilane. Reaction R00084 (hemC), as in step 4 of reaction sequence 32.
6) Hydroxymethylbilane <=> Uroporphyrinogen III. Reaction R03165.
7) Uroporphyrinogen III <=> Coproporphyrinogen III. Uroporphyrinogen III <=> Coproporphyrinogen III + 4 CO2 (R03197, EC 4.1.1.37). Catalysed by uroporphyrinogen decarboxylase: GOB94_06130.
8) Coproporphyrinogen III <=> Protoporphyrinogen IX. Reaction R03220 or R06895.
9) Protoporphyrinogen IX <=> Protoporphyrin. Reaction R03222 or R09489 or R12605.
10) Protoporphyrin <=> Heme. Reaction R00310.

Reaction sequence 35 (genes listed for only part of it)
1) D-Glyceraldehyde 3-phosphate + Pyruvate <=> 1-Deoxy-D-xylulose 5-phosphate. Reaction R05636.
2) 1-Deoxy-D-xylulose 5-phosphate <=> 2-C-Methyl-D-erythritol 4-phosphate. 2-C-Methyl-D-erythritol 4-phosphate + NADP+ <=> 1-Deoxy-D-xylulose 5-phosphate + NADPH + H+ (R05688, EC 1.1.1.267). Catalysed by 1-deoxy-D-xylulose-5-phosphate reductoisomerase: GOB94_04865.
3) 2-C-Methyl-D-erythritol 4-phosphate <=> 4-(Cytidine 5'-diphospho)-2-C-methyl-D-erythritol. 2-C-Methyl-D-erythritol 4-phosphate + CTP <=> 4-(Cytidine 5'-diphospho)-2-C-methyl-D-erythritol + Diphosphate (R05633, EC 2.7.7.60). Catalysed by 2-C-methyl-D-erythritol 4-phosphate cytidylyltransferase: ispD (GOB94_03245).
4) 4-(Cytidine 5'-diphospho)-2-C-methyl-D-erythritol <=> 2-Phospho-4-(cytidine 5'-diphospho)-2-C-methyl-D-erythritol. Reaction R05634.
5) 2-Phospho-4-(cytidine 5'-diphospho)-2-C-methyl-D-erythritol <=> 2-C-Methyl-D-erythritol 2,4-cyclodiphosphate. 2-Phospho-4-(cytidine 5'-diphospho)-2-C-methyl-D-erythritol <=> 2-C-Methyl-D-erythritol 2,4-cyclodiphosphate + CMP (R05637, EC 4.6.1.12). Catalysed by 2-C-methyl-D-erythritol 2,4-cyclodiphosphate synthase: ispF (GOB94_03260).
6) 2-C-Methyl-D-erythritol 2,4-cyclodiphosphate <=> 1-Hydroxy-2-methyl-2-butenyl 4-diphosphate. 2-C-Methyl-D-erythritol 2,4-cyclodiphosphate + 2 Reduced ferredoxin <=> 1-Hydroxy-2-methyl-2-butenyl 4-diphosphate + H2O + 2 Oxidized ferredoxin (R08689, EC 1.17.7.1). Catalysed by (E)-4-hydroxy-3-methylbut-2-enyl-diphosphate synthase: ispG (GOB94_13260). Alternatively: 1-Hydroxy-2-methyl-2-butenyl 4-diphosphate + H2O + Oxidized flavodoxin <=> 2-C-Methyl-D-erythritol 2,4-cyclodiphosphate + Reduced flavodoxin (R10859, EC 1.17.7.3). Catalysed by (E)-4-hydroxy-3-methylbut-2-enyl-diphosphate synthase: ispG.
7) 1-Hydroxy-2-methyl-2-butenyl 4-diphosphate <=> Isopentenyl diphosphate. 1-Hydroxy-2-methyl-2-butenyl 4-diphosphate + 2 Reduced ferredoxin + 2 H+ <=> Isopentenyl diphosphate + 2 Oxidized ferredoxin + H2O (R05884, EC 1.17.7.4). Catalysed by 4-hydroxy-3-methylbut-2-en-1-yl diphosphate reductase: GOB94_00710.
8) Isopentenyl diphosphate <=> Dimethylallyl diphosphate. Reaction R01123.

Reaction sequence 36 (genes listed for only part of it)
1) Phosphoenolpyruvate + D-Erythrose 4-phosphate <=> 2-Dehydro-3-deoxy-D-arabino-heptonate 7-phosphate. Phosphoenolpyruvate + D-Erythrose 4-phosphate + H2O <=> 2-Dehydro-3-deoxy-D-arabino-heptonate 7-phosphate + Orthophosphate (R01826, EC 2.5.1.54). Catalysed by 3-deoxy-7-phosphoheptulonate synthase: aroF (GOB94_07460).
2) 2-Dehydro-3-deoxy-D-arabino-heptonate 7-phosphate <=> 3-Dehydroquinate. 2-Dehydro-3-deoxy-D-arabino-heptonate 7-phosphate <=> 3-Dehydroquinate + Orthophosphate (R03083, EC 4.2.3.4). Catalysed by 3-dehydroquinate synthase: aroB (GOB94_04310).
3) 3-Dehydroquinate <=> 3-Dehydroshikimate. Reaction R03084.
4) 3-Dehydroshikimate <=> Shikimate. Reaction R02413.
5) Shikimate <=> Shikimate 3-phosphate. ATP + Shikimate <=> ADP + Shikimate 3-phosphate (R02412, EC 2.7.1.71). Catalysed by shikimate kinase: GOB94_13100.
6) Shikimate 3-phosphate <=> 5-O-(1-Carboxyvinyl)-3-phosphoshikimate. Phosphoenolpyruvate + Shikimate 3-phosphate <=> Orthophosphate + 5-O-(1-Carboxyvinyl)-3-phosphoshikimate (R03460, EC 2.5.1.19). Catalysed by 3-phosphoshikimate 1-carboxyvinyltransferase: aroA (GOB94_00985).
7) 5-O-(1-Carboxyvinyl)-3-phosphoshikimate <=> Chorismate. 5-O-(1-Carboxyvinyl)-3-phosphoshikimate <=> Chorismate + Orthophosphate (R01714, EC 4.2.3.5). Catalysed by chorismate synthase: aroC (GOB94_04345).

This pathway is Metabolic pathways - Granulicella sp. 5B5.
KEGG pathway grb01100
